Pentose phosphate pathway in Streptococcus agalactiae FSL C1 487
Subsystem of AGORA2 Streptococcus agalactiae FSL C1 487, a genome-scale metabolic model of Streptococcus agalactiae FSL C1 487, version 2.01. It holds 18 reactions and 30 genes.

- 5-Dehydro-D-gluconate + H+ + NADPH ⇌ D-gluconate + NADP+ in the cytosol. 5-dehydro-D-gluconate reductase (EC 1.1.1.69), encoded by dhuD [WP_000139173.1].
- ATP + 2-deoxy-D-ribose → 2-deoxy-D-ribose 5-phosphate(2-) + ADP + H+ in the cytosol. Deoxyribokinase (EC 2.7.1.15), encoded by SAG0007_RS116525 or WP_000065863.1.
- 2-deoxy-D-ribose 5-phosphate(2-) ⇌ Acetaldehyde + Glyceraldehyde 3-phosphate in the cytosol. 2-Deoxy-D-ribose-5-phosphate acetaldehyde-lyase (EC 4.1.2.4), encoded by SAG0007_RS116810.
- 2-Dehydro-3-deoxy-D-gluconate 6-phosphate ⇌ Glyceraldehyde 3-phosphate + Pyruvate in the cytosol. 2-dehydro-3-deoxy-D-gluconate-6-phosphate (EC 4.1.2.14), encoded by 1154771.3.1121_1.peg or 1154771.3.613_1.peg.
- Glyceraldehyde 3-phosphate + Sedoheptulose 7-phosphate ⇌ D-Erythrose 4-phosphate + D-Fructose 6-phosphate in the cytosol. Transaldolase (EC 2.2.1.2), encoded by 1154771.3.447_41.peg.
- Sedoheptulose 1,7-bisphosphate ⇌ Dihydroxyacetone phosphate + D-Erythrose 4-phosphate in the cytosol. Sedoheptulose 1,7-bisphosphate D-glyceraldehyde-3-phosphate-lyase (EC 4.1.2.13), encoded by SAG0007_RS116565.
- D-Erythrose 4-phosphate + D-xylulose 5-phosphate(2-) ⇌ D-Fructose 6-phosphate + Glyceraldehyde 3-phosphate in the cytosol. Transketolase (EC 2.2.1.1), encoded by 1154771.3.245_43.peg or 1154771.3.246_44.peg or 1154771.3.817_42.peg.
- alpha-D-Ribose 5-phosphate + D-xylulose 5-phosphate(2-) ⇌ Glyceraldehyde 3-phosphate + Sedoheptulose 7-phosphate in the cytosol. Transketolase (EC 2.2.1.1), encoded by 1154771.3.245_43.peg or 1154771.3.246_44.peg or 1154771.3.817_42.peg.
- ATP + Sedoheptulose 7-phosphate → ADP + H+ + Sedoheptulose 1,7-bisphosphate in the cytosol. ATPSedoheptulose 7-phosphate 1-phosphotransferase (EC 2.7.1.11), encoded by (WP_000820834.1 or SAG0007_RS115700) or SAG0007_RS117300.
- 2-Deoxy-D-ribose 1-phosphate ⇌ 2-deoxy-D-ribose 5-phosphate(2-) in the cytosol. 2-Deoxy-D-Ribose 1-Phosphate 1, 5-Phosphomutase Ec:5.4.2.7, encoded by WP_017643141.1_A or WP_017643141.1_B or SAG0007_RS116805 or SAG0007_RS112875.
- Sedoheptulose + ATP ⇌ Sedoheptulose 1-phosphate + ADP + H+ in the cytosol. ATP:Sedoheptulose 1-Phosphotransferase (EC 2.7.1.3), encoded by SAG0007_RS115745.
- alpha-D-Ribose 1-phosphate ⇌ alpha-D-Ribose 5-phosphate in the cytosol. Phosphopentomutase (EC 5.4.2.-, 5.4.2.2, 5.4.2.7), encoded by SAG0007_RS112875 or SAG0007_RS116805 or WP_017643141.1_A or WP_017643141.1_B.
- ATP + alpha-D-Ribose 5-phosphate ⇌ AMP + H+ + 5-Phospho-alpha-D-ribose 1-diphosphate in the cytosol. Phosphoribosylpyrophosphate Synthetase (EC 2.7.6.1), encoded by SAG0007_RS117165 or SAG0007_RS113085.
- alpha-D-Ribose 5-phosphate ⇌ D-ribulose 5-phosphate(2-) in the cytosol. Ribose-5-Phosphate Isomerase (EC 5.3.1.6), encoded by 1154771.3.2089_39.peg.
- D-ribulose 5-phosphate(2-) ⇌ D-xylulose 5-phosphate(2-) in the cytosol. Ribulose 5-Phosphate 3-Epimerase (EC 5.1.3.1), encoded by (SAG0007_RS122670 or WP_000106175.1) or (WP_000139157.1 or SAG0007_RS112960).
- phosphate + D-xylulose 5-phosphate(2-) → Acetyl phosphate + Glyceraldehyde 3-phosphate + H2O in the cytosol. D-Xylulose 5-phosphate D-glyceraldehyde-3-phosphate-lyase (EC 4.1.2.22), encoded by SAG0007_RS120830 or WP_001288411.1.
- ATP + D-ribose → ADP + H+ + alpha-D-Ribose 5-phosphate in the cytosol. Ribokinase (EC 2.7.1.15), encoded by WP_000065863.1 or SAG0007_RS116525.
- ATP + D-ribulose → ADP + H+ + D-ribulose 5-phosphate(2-) in the cytosol. D-Ribulokinase (EC 2.7.1.47), encoded by SAG0007_RS114430 or WP_000280430.1.

Genes: dhuD, SAG0007_RS116525, WP_000065863.1, SAG0007_RS116810, 1154771.3.1121_1.peg, 1154771.3.613_1.peg, SAG0007_RS116565, SAG0007_RS115745, WP_000820834.1, SAG0007_RS115700, SAG0007_RS117300, SAG0007_RS112875, SAG0007_RS116805, WP_017643141.1_A, WP_017643141.1_B, SAG0007_RS117165, SAG0007_RS113085, SAG0007_RS114430, WP_000280430.1, SAG0007_RS122670, WP_000106175.1, WP_000139157.1, SAG0007_RS112960, 1154771.3.2089_39.peg, 1154771.3.447_41.peg, 1154771.3.245_43.peg, 1154771.3.246_44.peg, 1154771.3.817_42.peg, SAG0007_RS120830, WP_001288411.1